Iron uptake and metabolism in an organism or community that the file does not name
Subsystem of SRR9206332.asm1 (Gibbons-Lab/2021_microbiome_course_data), a genome-scale metabolic model of an organism or community that the file does not name. It holds 6 reactions and 4 genes.
The model file names no subsystems; reactions are grouped by the subsystem or pathway that their identifiers have in BiGG, VMH, KEGG or MetaCyc, so a group may be only a fragment of its pathway.

- ATP [cytosol] + Fe(III)dicitrate [periplasm] + H2O [cytosol] -> ADP [cytosol] + Fe(III)dicitrate [cytosol] + H+ [cytosol] + Phosphate [cytosol]. Iron transport from ferric dicitrate via ABC system  periplasm, encoded by k141_50_5 or (k141_14_208 and k141_14_209).
- 2 Citrate + Iron (Fe3+) <-> Fe(III)dicitrate in the cytosol. Ferric dicitrate chelation, spontaneous (no gene).
- Ferrypyoverdine P putida KT2440 specific [extracellular space] + H+ [periplasm] -> Ferrypyoverdine P putida KT2440 specific [periplasm] + H+ [cytosol]. Ferrypioverdine  Pputida specific  Ton dependent transport, no gene assigned.
- 2 Ferrypyoverdine P putida KT2440 specific + Reduced pyrroloquinoline-quinone <-> 2 Fe2+ + 2 H+ + Pyrroloquinoline-quinone + 2 Pyoverdine P putida specific in the periplasm. Ferrypyoverdine  dissociation reduction  Pputida specific, no gene assigned.
- ATP [cytosol] + H2O [cytosol] + Pyoverdine P putida specific [periplasm] -> ADP [cytosol] + H+ [cytosol] + Phosphate [cytosol] + Pyoverdine P putida specific [extracellular space]. Pyoverdine export system, encoded by k141_29_183.
- Iron (Fe3+) + Pyoverdine P putida specific <-> Ferrypyoverdine P putida KT2440 specific in the extracellular space. Ferripyoverdine complex formation  P putida KT2440 specific, spontaneous (no gene).